One subsystem of Geobacter_sulfurreducens_PCA_SEED_model (yw595/SEED), a genome-scale metabolic model of Geobacter sulfurreducens PCA: 4 reactions and 3 genes.

1. ATP:sulfate adenylyltransferase, EC 2.7.7.4
   ATP + Sulfate + H+ ⇌ PPi + APS  (cytosol)
   Genes: peg.1705 and peg.1706

2. ATP:adenylylsulfate 3'-phosphotransferase, EC 2.7.1.25
   ATP + APS ⇌ ADP + 3-phosphoadenylylsulfate  (cytosol)
   Genes: peg.1706

3. adenosine 3',5'-bisphosphate,sulfite:oxidized-thioredoxin oxidoreductase, EC 1.8.4.8
   3-phosphoadenylylsulfate + trdrd → Adenosine 3-5-bisphosphate + Sulfite + trdox  (cytosol)
   Genes: peg.1704

4. APSPTi, EC 1.8.4.10
   APS + trdrd → AMP + Sulfite + trdox  (cytosol)
   Genes: peg.1704

Subsystem: Inorganic Sulfur Assimilation